Cyanothece_SEED_model (vivarium-collective/cdFBA): Phenylpropanoid biosynthesis
Organism: an organism or community that the file does not name
4 reactions and 2 genes.
The model file names no subsystems; reactions are grouped by the subsystem or pathway that their identifiers have in BiGG, VMH, KEGG or MetaCyc, so a group may be only a fragment of its pathway.

1. sinapoyl aldehyde:NAD oxidoreductase (rxn05142_c0), EC 1.2.1.68
   H2O + NAD + Sinapaldehyde <=> NADH + 2 H+ + Sinapate  (cytosol_0)
   Genes: fig_unknown

2. sinapoyl aldehyde:NADP oxidoreductase (rxn05143_c0), EC 1.2.1.68
   H2O + NADP + Sinapaldehyde <=> NADPH + 2 H+ + Sinapate  (cytosol_0)
   Genes: fig|6666666.590271.peg.2031

3. Coniferyl aldehyde:NAD oxidoreductase (rxn03970_c0), EC 1.2.1.68
   H2O + NAD + Ferulaldehyde <=> NADH + 2 H+ + Ferulate  (cytosol_0)
   Genes: fig|6666666.590271.peg.2031

4. Coniferyl aldehyde:NADP oxidoreductase (rxn03971_c0), EC 1.2.1.68
   H2O + NADP + Ferulaldehyde <=> NADPH + 2 H+ + Ferulate  (cytosol_0)
   Genes: fig|6666666.590271.peg.2031